Proline Synthesis in Streptococcus pneumoniae R6
Subsystem of Streptococcus_pneumoniae_R6_SEED_model (yw595/SEED), a genome-scale metabolic model of Streptococcus pneumoniae R6. It holds 5 reactions and 4 genes.

- ATP + L-Glutamate + H+ <=> ADP + L-Glutamyl 5-phosphate in the cytosol. ATP:L-glutamate 5-phosphotransferase (EC 2.7.2.11), encoded by peg.832.
- NADPH + L-Glutamyl 5-phosphate => NADP + Phosphate + L-Glutamate5-semialdehyde in the cytosol. L-Glutamate-5-semialdehyde:NADP+ 5-oxidoreductase (phosphorylationg) (EC 1.2.1.41), encoded by peg.833.
- NAD + L-Proline <=> NADH + H+ + 1-Pyrroline-5-carboxylate in the cytosol. L-Proline:NAD+ 5-oxidoreductase (EC 1.5.1.2), encoded by peg.834.
- NADP + L-Proline <=> NADPH + H+ + 1-Pyrroline-5-carboxylate in the cytosol. L-Proline:NADP+ 5-oxidoreductase (EC 1.5.1.2), encoded by peg.834.
- H2O + NADP + L-Glutamate <=> NADPH + NH3 + 2-Oxoglutarate + H+ in the cytosol. L-Glutamate:NADP+ oxidoreductase (deaminating) (EC 1.4.1.4), encoded by peg.1180.